thymine degradation in an organism or community that the file does not name
Subsystem of A_muciniphila_BAA835 (cumbof/muODE), a genome-scale metabolic model of an organism or community that the file does not name. It holds 5 reactions and 1 gene.

1. N-Carbamoyl-beta-alanine amidohydrolase (rxn00654_c0), EC 3.5.1.6
   H2O + 2 H+ + 3-Ureidopropanoate → CO2 + NH3 + beta-Alanine  (cytosol)
   Genes: NC_010655_1_2128

2. 3-Ureidoisobutyrate amidohydrolase (rxn03188_c0), EC 3.5.1.6
   H2O + 2 H+ + 3-Ureidoisobutyrate → CO2 + NH3 + 3-Aminoisobutanoate  (cytosol)
   Genes: NC_010655_1_2128

3. alpha-fluoro-beta-ureidopropionic acid amidohydrolase (rxn11756_c0), EC 3.5.1.6
   H2O + 2 H+ + 2-Fluoro-3-ureidopropionic acid → CO2 + NH3 + alpha-Fluoro-beta-alanine  (cytosol)
   Genes: NC_010655_1_2128

4. 3-Ureidoisobutyrate amidohydrolase (rxn15489_c0), EC 3.5.1.6
   H2O + 2 H+ + 3-Ureidoisobutyrate → CO2 + NH3 + D-3-Amino-isobutanoate  (cytosol)
   Genes: NC_010655_1_2128

5. 3-Ureidoisobutyrate amidohydrolase (rxn15490_c0), EC 3.5.1.6
   H2O + 2 H+ + 3-Ureidoisobutyrate → CO2 + NH3 + L-3-Amino-isobutyrate  (cytosol)
   Genes: NC_010655_1_2128